Cardiolipin Biosynthesis CL(8:0/10:0/14:0/a-15:0) (SMP0226256)

Organism: Homo sapiens
Category: Metabolite Pathway / Metabolic

Reactions among these elements
1. Dihydroxyacetone phosphate + NADH => Glycerol 3-phosphate + NAD; catalyst: Glycerol-3-phosphate dehydrogenase [NAD(+)], cytoplasmic (GPD1)
2. Octanoyl-CoA + Glycerol 3-phosphate => Coenzyme A + LysoPA(8:0/0:0); catalyst: Glycerol-3-phosphate acyltransferase (GPAM)

Proteins
Glycerol-3-phosphate dehydrogenase [NAD(+)], cytoplasmic (GPD1, P21695); 1-Acyl-sn-glycerol-3-phosphate acyltransferase epsilon (AGPAT5, Q9NUQ2); Phosphatidate cytidylyltransferase 2 (CDS2, O95674); CDP-diacylglycerol--glycerol-3-phosphate 3-phosphatidyltransferase, mitochondrial (PGS1, Q32NB8); Phosphatidylglycerophosphatase and protein-tyrosine phosphatase 1 (PTPMT1, Q8WUK0); Cardiolipin synthase (CRLS1, Q9UJA2); Glycerol-3-phosphate acyltransferase

Genes in the diagram
GPAM

Metabolites
Coenzyme A; Cytidine monophosphate; Cytidine triphosphate; Decanoyl-CoA; Dihydroxyacetone phosphate; Glycerol 3-phosphate; Hydrogen Ion; LysoPA(8:0/0:0); NAD; NADH; Octanoyl-CoA; PA(8:0/10:0); PG(16:0/16:0); Phosphate; Pyrophosphate; Water

Summary
Cardiolipin (CL) is an important component of the inner mitochondrial membrane where it constitutes about 20% of the total lipid composition. It is essential for the optimal function of numerous enzymes that are involved in mitochondrial energy metabolism (Wikipedia). Cardiolipin biosynthesis occurs mainly in the mitochondria, but there also exists an alternative synthesis route for CDP-diacylglycerol that takes place in the endoplasmic reticulum. This second route may supplement this pathway. All membrane-localized enzymes are coloured dark green in the image. First, dihydroxyacetone phosphate (or glycerone phosphate) from glycolysis is used by the cytosolic enzyme glycerol-3-phosphate dehydrogenase [NAD(+)] to synthesize sn-glycerol 3-phosphate. Second, the mitochondrial outer membrane enzyme glycerol-3-phosphate acyltransferase esterifies an acyl-group to the sn-1 position of sn-glycerol 3-phosphate to form 1-acyl-sn-glycerol 3-phosphate (lysophosphatidic acid or LPA). Third, the enzyme 1-acyl-sn-glycerol-3-phosphate acyltransferase converts LPA into phosphatidic acid (PA or 1,2-diacyl-sn-glycerol 3-phosphate) by esterifying an acyl-group to the sn-2 position of the glycerol backbone. PA is then transferred to the inner mitochondrial membrane to continue cardiolipin synthesis. Fourth, magnesium-dependent phosphatidate cytidylyltransferase catalyzes the conversion of PA into CDP-diacylglycerol. Fifth, CDP-diacylglycerol--glycerol-3-phosphate 3-phosphatidyltransferase synthesizes phosphatidylglycerophosphate (PGP). Sixth, phosphatidylglycerophosphatase and protein-tyrosine phosphatase dephosphorylates PGP to form phosphatidylglycerol (PG). Last, cardiolipin synthase catalyzes the synthesis of cardiolipin by transferring a phosphatidyl group from a second CDP-diacylglycerol to PG. It requires a divalent metal cation cofactor.

References
PMID 16678169, PMID 21173190, PMID 22409430, PMID 16460752, PMID 24549054, PMID 7772607, PMID 14702039, PMID 17974005